One subsystem of Model Exported from COBRA Toolbox (emilpaulitz/PCM), a genome-scale metabolic model of an organism or community that the file does not name: 3 reactions and 2 genes.

1. 1D-myo-inositol-3-phosphate lyase (isomerizing), EC 5.5.1.4
   D-Glucose 6-phosphate + 0.446751 prot_standard -> 1D-myo-Inositol 3-phosphate  (chloroplast)
   Rhea 10716, 10717; KEGG R07324; MetaNetX MNXR195410

2. 1D-myo-inositol 3-phosphate phosphohydrolase, EC 3.1.3.25
   H2O, water + 1D-myo-Inositol 3-phosphate + 0.0419206 prot_Q94F00 -> Orthophosphate + 2 H+, proton + myo-Inositol  (chloroplast)
   Genes: At1g31190
   Rhea 30739, 30740; KEGG R01187; MetaNetX MNXR195409
   Note: Imported from aragem model, gpr from Uniprot

3. 1D-myo-inositol 3-phosphate phosphohydrolase, EC 3.1.3.25
   H2O, water + 1D-myo-Inositol 3-phosphate + 0.03963 prot_Q6NPM8 -> Orthophosphate + 2 H+, proton + myo-Inositol  (chloroplast)
   Genes: At4g39120
   Rhea 30739, 30740; KEGG R01187; MetaNetX MNXR195409
   Note: Imported from aragem model, gpr from Uniprot

Genes: At1g31190, At4g39120

Subsystem: MetaCyc:myo-inositol biosynthesis